AGORA2 Erysipelotrichaceae nov ERR1022417: CoA synthesis
Organism: Erysipelotrichaceae nov ERR1022417
10 reactions and 9 genes.

1. acyl-carrier protein synthase (ACPS1), EC 2.7.8.7
   apoprotein + Coenzyme A -> acyl carrier protein + proton + adenosine 3,5-bismonophosphate(4-)  (cytosol)
   Genes: ERR1022417.contigs.RAST.CDS.253

2. 3-methyl-2-oxobutanoate hydroxymethyltransferase (MOHMT), EC 2.1.2.11
   3-methyl-2-oxobutanoate + Water + 5,10-Methylenetetrahydrofolate -> 2-Dehydropantoate + 5,6,7,8-Tetrahydrofolate  (cytosol)
   Genes: ERR1022417.contigs.RAST.CDS.923

3. 2 dehydropantoate 2 reductase (DPRr), EC 1.1.1.169
   2-Dehydropantoate + proton + Nicotinamide adenine dinucleotide phosphate - reduced <-> Nicotinamide adenine dinucleotide phosphate + (R)-Pantoate  (cytosol)
   Genes: ERR1022417.contigs.RAST.CDS.1996 or ERR1022417.contigs.RAST.CDS.1432

4. pantothenate synthase (PANTS), EC 6.3.2.1
   beta-alanine + ATP + (R)-Pantoate -> AMP + proton + (R)-Pantothenate + Diphosphate  (cytosol)
   Genes: ERR1022417.contigs.RAST.CDS.924

5. Pantothenate Kinase (PNTK), EC 2.7.1.33
   ATP + (R)-Pantothenate -> D-4-Phosphopantothenate + ADP + proton  (cytosol)
   Genes: ERR1022417.contigs.RAST.CDS.2851

6. Phosphopantothenate-Cysteine Ligase (PPNCL3), EC 6.3.2.-, 6.3.2.5
   D-4-Phosphopantothenate + ATP + L-cysteine -> N-((R)-4-Phosphopantothenoyl)-L-cysteine + AMP + proton + Diphosphate  (cytosol)
   Genes: ERR1022417.contigs.RAST.CDS.2852

7. Phosphopantothenoylcysteine Decarboxylase (PPCDC), EC 4.1.1.36
   N-((R)-4-Phosphopantothenoyl)-L-cysteine + proton -> Carbon dioxide + Pantetheine 4-phosphate  (cytosol)
   Genes: ERR1022417.contigs.RAST.CDS.2852 and ERR1022417.contigs.RAST.CDS.2852

8. Phosphopantetheine Adenylyltransferase (Ec 2.7.7.3) (PTPAT)
   ATP + proton + Pantetheine 4-phosphate -> Dephospho-CoA + Diphosphate  (cytosol)
   Genes: ERR1022417.contigs.RAST.CDS.1897

9. Dephospho Coenzyme A Kinase (DPCOAK), EC 2.7.1.24
   ATP + Dephospho-CoA -> ADP + Coenzyme A + proton  (cytosol)
   Genes: ERR1022417.contigs.RAST.CDS.1950

10. (R)-4-Phosphopantothenate:L-Cysteine Ligase Ec:6.3.2.5 (r0671)
   D-4-Phosphopantothenate + CTP + L-cysteine -> N-((R)-4-Phosphopantothenoyl)-L-cysteine + CMP + proton + Diphosphate  (cytosol)
   Genes: ERR1022417.contigs.RAST.CDS.2852

Genes: ERR1022417.contigs.RAST.CDS.253, ERR1022417.contigs.RAST.CDS.1950, ERR1022417.contigs.RAST.CDS.1996, ERR1022417.contigs.RAST.CDS.1432, ERR1022417.contigs.RAST.CDS.923, ERR1022417.contigs.RAST.CDS.924, ERR1022417.contigs.RAST.CDS.2851, ERR1022417.contigs.RAST.CDS.2852, ERR1022417.contigs.RAST.CDS.1897